# De Novo Triacylglycerol Biosynthesis TG(i-21:0/a-17:0/21:0) (SMP0148396, PW150065)

Organism: Mus musculus
Category: Metabolite Pathway / Metabolic
Propagated by homology from PW042057

## Summary
A triglyceride (TG, triacylglycerol, TAG, or triacylglyceride) is an ester derived from glycerol and three fatty acids. Triglycerides are the main constituents of body fat in humans and other animals, as well as vegetable fat. They are also present in the blood to enable the bidirectional transference of adipose fat and blood glucose from the liver, and are a major component of human skin oils. (Wikipedia) De novo biosynthesis of triglycerides is also known as the phosphatidic acid pathway, and it is mainly associated with the liver and adipose tissue. All membrane-localized enzymes are coloured dark green in the image. First, dihydroxyacetone phosphate (or glycerone phosphate) from glycolysis is used by the cytosolic enzyme glycerol-3-phosphate dehydrogenase [NAD(+)] to synthesize sn-glycerol 3-phosphate. Second, the mitochondrial outer membrane enzyme glycerol-3-phosphate acyltransferase esterifies an acyl-group to the sn-1 position of sn-glycerol 3-phosphate to form 1-acyl-sn-glycerol 3-phosphate (lysophosphatidic acid or LPA). The next three steps are localized to the endoplasmic reticulum membrane. The enzyme 1-acyl-sn-glycerol-3-phosphate acyltransferase converts LPA into phosphatidic acid (1,2-diacyl-sn-glycerol 3-phosphate) by esterifying an acyl-group to the sn-2 position of the glycerol backbone. Next, magnesium-dependent phosphatidate phosphatase catalyzes the conversion of phosphatidic acid into diacylglycerol. Last, the enzyme diacylglycerol O-acyltransferase synthesizes triacylglycerol from diacylglycerol and a fatty acyl-CoA.

## Reactions among these elements
1. Dihydroxyacetone phosphate + NADH => Glycerol 3-phosphate + NAD; enzyme: Glycerol-3-phosphate dehydrogenase [NAD(+)], cytoplasmic (Gpd1)
2. Isoheneicosanoyl-CoA + Glycerol 3-phosphate => Coenzyme A + LysoPA(i-21:0/0:0); enzyme: Glycerol-3-phosphate acyltransferase (Gpam)
3. LysoPA(i-21:0/0:0) + Anteisoheptadecanoyl-CoA => Coenzyme A + PA(i-21:0/a-17:0); enzyme: 1-Acyl-sn-glycerol-3-phosphate acyltransferase (Agpat2)
4. PA(i-21:0/a-17:0) + Water => DG(i-21:0/a-17:0/0:0) + Phosphate; enzyme: Phosphatidate phosphatase (Lpin1)
5. DG(i-21:0/a-17:0/0:0) + Heneicosanoyl-CoA => TG(i-21:0/a-17:0/21:0) + Coenzyme A; enzyme: Diacylglycerol O-acyltransferase

## Proteins
Glycerol-3-phosphate dehydrogenase [NAD(+)], cytoplasmic (Gpd1, P13707)

## Metabolites
Anteisoheptadecanoyl-CoA; Coenzyme A; DG(i-21:0/a-17:0/0:0); Dihydroxyacetone phosphate; Glycerol 3-phosphate; Heneicosanoyl-CoA; Hydrogen Ion; Isoheneicosanoyl-CoA; LysoPA(i-21:0/0:0); NAD; NADH; PA(i-21:0/a-17:0); Phosphate; TG(i-21:0/a-17:0/21:0); Water

## References
PMID 3027100, PMID 3755721, PMID 3015943, PMID 1721057, PMID 16682971, PMID 16141072, PMID 9299423, PMID 14656967, PMID 15367102, PMID 11792863, PMID 11138012, PMID 9789033